# Cardiolipin Biosynthesis CL(18:2(9Z,12Z)/14:0/20:4(5Z,8Z,11Z,14Z)/18:1(9Z)) (SMP0656562)

Organism: Rattus norvegicus
Category: Metabolite Pathway / Metabolic
Propagated by homology from SMP02167

## Description
Cardiolipin (CL) is an important component of the inner mitochondrial membrane where it constitutes about 20% of the total lipid composition. It is essential for the optimal function of numerous enzymes that are involved in mitochondrial energy metabolism (Wikipedia). Cardiolipin biosynthesis occurs mainly in the mitochondria, but there also exists an alternative synthesis route for CDP-diacylglycerol that takes place in the endoplasmic reticulum. This second route may supplement this pathway. All membrane-localized enzymes are coloured dark green in the image. First, dihydroxyacetone phosphate (or glycerone phosphate) from glycolysis is used by the cytosolic enzyme glycerol-3-phosphate dehydrogenase [NAD(+)] to synthesize sn-glycerol 3-phosphate. Second, the mitochondrial outer membrane enzyme glycerol-3-phosphate acyltransferase esterifies an acyl-group to the sn-1 position of sn-glycerol 3-phosphate to form 1-acyl-sn-glycerol 3-phosphate (lysophosphatidic acid or LPA). Third, the enzyme 1-acyl-sn-glycerol-3-phosphate acyltransferase converts LPA into phosphatidic acid (PA or 1,2-diacyl-sn-glycerol 3-phosphate) by esterifying an acyl-group to the sn-2 position of the glycerol backbone. PA is then transferred to the inner mitochondrial membrane to continue cardiolipin synthesis. Fourth, magnesium-dependent phosphatidate cytidylyltransferase catalyzes the conversion of PA into CDP-diacylglycerol. Fifth, CDP-diacylglycerol--glycerol-3-phosphate 3-phosphatidyltransferase synthesizes phosphatidylglycerophosphate (PGP). Sixth, phosphatidylglycerophosphatase and protein-tyrosine phosphatase dephosphorylates PGP to form phosphatidylglycerol (PG). Last, cardiolipin synthase catalyzes the synthesis of cardiolipin by transferring a phosphatidyl group from a second CDP-diacylglycerol to PG. It requires a divalent metal cation cofactor.

## References
PMID 15057822, PMID 22673903, PMID 15489334, PMID 15632090